Pathway: Novobiocin biosynthesis - Bacillus velezensis UCMB5113
KEGG pathway bamn00401
Organism: Bacillus velezensis UCMB5113 (Prokaryotes > Bacteria > Bacilli > Bacillus)
Projected from a reference pathway through KEGG orthologs, so not all of it need apply to this organism.
Class: Metabolism > Biosynthesis of other secondary metabolites

## Reactions
* L-Tyrosine <=> 3-(4-Hydroxyphenyl)pyruvate. L-Tyrosine + 2-Oxoglutarate <=> 3-(4-Hydroxyphenyl)pyruvate + L-Glutamate (R00734, EC 2.6.1.1, 2.6.1.9). Catalysed by aspartate aminotransferase: aspB (BASU_1980); histidinol-phosphate aminotransferase: hisC (BASU_2006); aspartate aminotransferase: yhdR (BASU_0919).
* Prephenate => 3-(4-Hydroxyphenyl)pyruvate. Prephenate + NAD+ <=> 3-(4-Hydroxyphenyl)pyruvate + CO2 + NADH + H+ (R01728, EC 1.3.1.12). Catalysed by prephenate dehydrogenase: tyrA (BASU_2005).
